Cardiolipin Biosynthesis CL(18:1(9Z)/22:5(7Z,10Z,13Z,16Z,19Z)/18:2(9Z,12Z)/16:1(9Z)) (SMP0293607)

Organism: Mus musculus
Category: Metabolite Pathway / Metabolic

Reactions among these elements:
1. Dihydroxyacetone phosphate + NADH => Glycerol 3-phosphate + NAD; catalyst: Glycerol-3-phosphate dehydrogenase [NAD(+)], cytoplasmic (Gpd1)
2. Oleoyl-CoA + Glycerol 3-phosphate => Coenzyme A + LysoPA(18:1(9Z)/0:0); catalyst: Glycerol-3-phosphate acyltransferase (Gpam), glycerol-3-phosphate acyltransferase
3. LysoPA(18:1(9Z)/0:0) + Clupanodonoyl-CoA => PA(18:1(9Z)/22:5(7Z,10Z,13Z,16Z,19Z)) + Coenzyme A; catalyst: 1-Acyl-sn-glycerol-3-phosphate acyltransferase epsilon (Agpat5)
4. Cytidine triphosphate + PA(18:1(9Z)/22:5(7Z,10Z,13Z,16Z,19Z)) => Pyrophosphate + CDP-DG(18:1(9Z)/22:5(7Z,10Z,13Z,16Z,19Z)); catalyst: Phosphatidate cytidylyltransferase 2 (Cds2)
5. CDP-DG(18:1(9Z)/22:5(7Z,10Z,13Z,16Z,19Z)) + Glycerol 3-phosphate => PGP(18:1(9Z)/22:5(7Z,10Z,13Z,16Z,19Z)) + Cytidine monophosphate; catalyst: CDP-diacylglycerol--glycerol-3-phosphate 3-phosphatidyltransferase, mitochondrial (Pgs1)

Proteins:
Glycerol-3-phosphate dehydrogenase [NAD(+)], cytoplasmic (Gpd1, P13707); Glycerol-3-phosphate dehydrogenase [NAD(+)], cytoplasmic (Gpd1, Q5DTS5); 1-Acyl-sn-glycerol-3-phosphate acyltransferase epsilon (Agpat5, Q9D1E8); 1-acyl-sn-glycerol-3-phosphate acyltransferase epsilon (Agpat5, Q8CGN6); Phosphatidate cytidylyltransferase 2 (Cds2, Q99L43); Phosphatidate cytidylyltransferase 2 (Cds2, Q6NSU1); CDP-diacylglycerol--glycerol-3-phosphate 3-phosphatidyltransferase, mitochondrial (Pgs1, Q8BHF7); CDP-diacylglycerol--glycerol-3-phosphate 3-phosphatidyltransferase, mitochondrial (Pgs1, Q8R4R7); Phosphatidylglycerophosphatase and protein-tyrosine phosphatase 1 (Ptpmt1, Q66GT5); Phosphatidylglycerophosphatase and protein-tyrosine phosphatase 1 (Ptpmt1, Q9D622); Glycerol-3-phosphate acyltransferase; Cardiolipin synthase

Genes in the diagram:
Gpam, Crls1

Metabolites:
CDP-DG(18:1(9Z)/22:5(7Z,10Z,13Z,16Z,19Z)); CDP-DG(18:2(9Z,12Z)/16:1(9Z)); Clupanodonoyl-CoA; Coenzyme A; Cytidine monophosphate; Cytidine triphosphate; Dihydroxyacetone phosphate; Glycerol 3-phosphate; Hydrogen Ion; LysoPA(18:1(9Z)/0:0); NAD; NADH; Oleoyl-CoA; PA(18:1(9Z)/22:5(7Z,10Z,13Z,16Z,19Z)); PG(16:0/16:0); PGP(18:1(9Z)/22:5(7Z,10Z,13Z,16Z,19Z)); Phosphate; Pyrophosphate; Water

Summary:
Cardiolipin (CL) is an important component of the inner mitochondrial membrane where it constitutes about 20% of the total lipid composition. It is essential for the optimal function of numerous enzymes that are involved in mitochondrial energy metabolism (Wikipedia). Cardiolipin biosynthesis occurs mainly in the mitochondria, but there also exists an alternative synthesis route for CDP-diacylglycerol that takes place in the endoplasmic reticulum. This second route may supplement this pathway. All membrane-localized enzymes are coloured dark green in the image. First, dihydroxyacetone phosphate (or glycerone phosphate) from glycolysis is used by the cytosolic enzyme glycerol-3-phosphate dehydrogenase [NAD(+)] to synthesize sn-glycerol 3-phosphate. Second, the mitochondrial outer membrane enzyme glycerol-3-phosphate acyltransferase esterifies an acyl-group to the sn-1 position of sn-glycerol 3-phosphate to form 1-acyl-sn-glycerol 3-phosphate (lysophosphatidic acid or LPA). Third, the enzyme 1-acyl-sn-glycerol-3-phosphate acyltransferase converts LPA into phosphatidic acid (PA or 1,2-diacyl-sn-glycerol 3-phosphate) by esterifying an acyl-group to the sn-2 position of the glycerol backbone. PA is then transferred to the inner mitochondrial membrane to continue cardiolipin synthesis. Fourth, magnesium-dependent phosphatidate cytidylyltransferase catalyzes the conversion of PA into CDP-diacylglycerol. Fifth, CDP-diacylglycerol--glycerol-3-phosphate 3-phosphatidyltransferase synthesizes phosphatidylglycerophosphate (PGP). Sixth, phosphatidylglycerophosphatase and protein-tyrosine phosphatase dephosphorylates PGP to form phosphatidylglycerol (PG). Last, cardiolipin synthase catalyzes the synthesis of cardiolipin by transferring a phosphatidyl group from a second CDP-diacylglycerol to PG. It requires a divalent metal cation cofactor.

References:
PMID 3027100, PMID 3755721, PMID 3015943, PMID 1721057, PMID 16682971, PMID 16141072